# Cardiolipin Biosynthesis CL(i-14:0/a-13:0/i-12:0/a-15:0) (SMP0060940, PW061890)

Organism: Homo sapiens
Category: Disease

## Reactions and transport
1. NADH + Dihydroxyacetone phosphate + Hydrogen Ion => NAD + Glycerol 3-phosphate; catalyst: Glycerol-3-phosphate dehydrogenase [NAD(+)], cytoplasmic (GPD1)
2. Isotetradecanoyl-CoA + Glycerol 3-phosphate => Coenzyme A + LPA(i-14:0/0:0); catalyst: Glycerol-3-phosphate acyltransferase 1, mitochondrial (GPAM)
3. LPA(i-14:0/0:0) + Anteisotridecanoyl-CoA => Coenzyme A + PA(i-14:0/a-13:0); catalyst: 1-acyl-sn-glycerol-3-phosphate acyltransferase epsilon (AGPAT5)
4. Cytidine triphosphate + PA(i-14:0/a-13:0) => CDP-DG(i-14:0/a-13:0) + Pyrophosphate; catalyst: Phosphatidate cytidylyltransferase 2 (CDS2); EC 2.7.7.41
5. CDP-DG(i-14:0/a-13:0) + Glycerol 3-phosphate => Cytidine monophosphate + PGP(i-14:0/a-13:0); catalyst: CDP-diacylglycerol--glycerol-3-phosphate 3-phosphatidyltransferase, mitochondrial (PGS1); EC 2.7.8.5
6. Water + PGP(i-14:0/a-13:0) => PG(i-14:0/a-13:0) + Phosphate; catalyst: Phosphatidylglycerophosphatase and protein-tyrosine phosphatase 1 (PTPMT1)
7. CDP-DG(i-12:0/a-15:0) + PG(i-14:0/a-13:0) => Cytidine monophosphate + CL(i-14:0/a-13:0/i-12:0/a-15:0); catalyst: Cardiolipin synthase (CRLS1)

## Linked pathways
Glycolysis via Dihydroxyacetone phosphate

## Proteins
Phosphatidate cytidylyltransferase 2 (CDS2, O95674); Cardiolipin synthase (CRLS1, Q9UJA2); CDP-diacylglycerol--glycerol-3-phosphate 3-phosphatidyltransferase, mitochondrial (PGS1, Q32NB8); Glycerol-3-phosphate acyltransferase 1, mitochondrial (GPAM, Q9HCL2); Glycerol-3-phosphate dehydrogenase [NAD(+)], cytoplasmic (GPD1, P21695); Phosphatidylglycerophosphatase and protein-tyrosine phosphatase 1 (PTPMT1, Q8WUK0); 1-acyl-sn-glycerol-3-phosphate acyltransferase epsilon (AGPAT5, Q9NUQ2)

## Metabolites
Anteisotridecanoyl-CoA; CDP-DG(i-12:0/a-15:0); CDP-DG(i-14:0/a-13:0); CL(i-14:0/a-13:0/i-12:0/a-15:0); Coenzyme A; Cytidine monophosphate; Cytidine triphosphate; Dihydroxyacetone phosphate; Glycerol 3-phosphate; Hydrogen Ion; Isotetradecanoyl-CoA; LPA(i-14:0/0:0); NAD; NADH; PA(i-14:0/a-13:0); PG(i-14:0/a-13:0); PGP(i-14:0/a-13:0); Phosphate; Pyrophosphate; Water

## Description
Cardiolipin (CL) is an important component of the inner mitochondrial membrane where it constitutes about 20% of the total lipid composition. It is essential for the optimal function of numerous enzymes that are involved in mitochondrial energy metabolism. (Wikipedia) Cardiolipin biosynthesis occurs mainly in the mitochondria, but there also exists an alternative synthesis route for CDP-diacylglycerol that takes place in the endoplasmic reticulum. This second route may supplement this pathway. All membrane-localized enzymes are coloured dark green in the image. First, dihydroxyacetone phosphate (or glycerone phosphate) from glycolysis is used by the cytosolic enzyme glycerol-3-phosphate dehydrogenase [NAD(+)] to synthesize sn-glycerol 3-phosphate. Second, the mitochondrial outer membrane enzyme glycerol-3-phosphate acyltransferase esterifies an acyl-group to the sn-1 position of sn-glycerol 3-phosphate to form 1-acyl-sn-glycerol 3-phosphate (lysophosphatidic acid or LPA). Third, the enzyme 1-acyl-sn-glycerol-3-phosphate acyltransferase converts LPA into phosphatidic acid (PA or 1,2-diacyl-sn-glycerol 3-phosphate) by esterifying an acyl-group to the sn-2 position of the glycerol backbone. PA is then transferred to the inner mitochondrial membrane to continue cardiolipin synthesis. Fourth, magnesium-dependent phosphatidate cytidylyltransferase catalyzes the conversion of PA into CDP-diacylglycerol. Fifth, CDP-diacylglycerol--glycerol-3-phosphate 3-phosphatidyltransferase synthesizes phosphatidylglycerophosphate (PGP). Sixth, phosphatidylglycerophosphatase and protein-tyrosine phosphatase dephosphorylates PGP to form phosphatidylglycerol (PG). Last, cardiolipin synthase catalyzes the synthesis of cardiolipin by transferring a phosphatidyl group from a second CDP-diacylglycerol to PG. It requires a divalent metal cation cofactor. Newly synthesized cardiolipins undergo remodeling, a process carried out by the enzyme tafazzin. A mutated tafazzin gene disrupts this post-synthetic remodeling and causes Barth syndrome (BTHS), an X-linked human disease (PMID: 16973164). BTHS patients seem to lack acyl specificity and consequently, many potential cardiolipin species can exist (PMID: 16226238).

## References
PMID 16678169, PMID 21173190, PMID 22409430, PMID 18238778, PMID 16460752, PMID 24549054, PMID 7772607, PMID 14702039, PMID 17974005